Glycerolipid metabolism in Acetobacter pasteurianus IFO 3283-26
Subsystem of Path2Models BMID000000141215, a genome-scale metabolic model of Acetobacter pasteurianus IFO 3283-26. It holds 4 reactions and 5 genes.
The model assigns no subsystems; reactions are grouped by the KEGG pathway of their KEGG reaction, so a group may be only a fragment of its pathway. Arrows are two-way because the pipeline did not curate directions.

reaction | equation | compartment | EC | gene rule | PMID
MNXR7806_i: acyl-CoA:1-acyl-sn-glycerol-3-phosphate 2-O-acyltransferase | a 1,2-diacylglycerol-3-phosphate + CoA ⇌ 1-acyl-sn-glycerol 3-phosphate + acyl-CoA | intracellular | 2.3.1.51 | APA26_07720 or APA26_10790 | -
MNXR6027_i: acyl-CoA:sn-glycerol-3-phosphate 1-O-acyltransferase | CoA + 1-acyl-sn-glycerol 3-phosphate ⇌ acyl-CoA + sn-glycerol 3-phosphate(2-) | intracellular | 2.3.1.15 | APA26_07590 or APA26_17010 | -
MNXR2771_i: ATP:glycerol 3-phosphotransferase | H(+) + sn-glycerol 3-phosphate(2-) + ADP ⇌ ATP + alditol | intracellular | 2.7.1.30 | APA26_12550 | -
MNXR2452_i: sn-glycerol-3-phosphate phosphohydrolase | H2O + sn-glycerol 3-phosphate(2-) ⇌ alditol + phosphate | intracellular | 3.1.3.21 | APA26_12550 | -

Genes: APA26_07720, APA26_10790, APA26_07590, APA26_17010, APA26_12550